One subsystem of Path2Models BMID000000142285, a genome-scale metabolic model of Sinorhizobium fredii USDA 257: 5 reactions and 10 genes.
The model assigns no subsystems; reactions are grouped by the KEGG pathway of their KEGG reaction, so a group may be only a fragment of its pathway. Arrows are two-way because the pipeline did not curate directions.

1. R03898, EC 4.2.1.35
   H2O + citraconate(2-) <=> D-erythro-3-methylmalate(2-)  (intracellular)
   Genes: USDA257_c57020 or USDA257_c57760

2. (2R,3S)-3-methylmalate:NAD+ oxidoreductase, EC 1.1.1.85, 1.1.1.n5
   NADH(2-) + CO(2) + 2-oxobutanoate <=> D-erythro-3-methylmalate(2-) + NAD(+)  (intracellular)
   Genes: USDA257_c58260

3. (R)-2-Methylmalate hydro-lyase, EC 4.2.1.35
   H2O + citraconate(2-) <=> D-citramalate(2-)  (intracellular)
   Genes: USDA257_c57020 or USDA257_c57760

4. pyruvate:pyruvate acetaldehydetransferase (decarboxylating), EC 2.2.1.6, 4.1.3.18
   H(+) + 2 pyruvate <=> CO(2) + 2-acetyllactate  (intracellular)
   Genes: USDA257_c01800 or USDA257_c29540 or USDA257_c44340 or USDA257_c44350 or USDA257_c45280

5. Itaconate:CoA ligase (ADP-forming), EC 6.2.1.5
   CoA + itaconate(2-) + ATP <=> itaconyl-CoA(5-) + ADP + phosphate  (intracellular)
   Genes: USDA257_c55780 or USDA257_c55790

Subsystem: C5-Branched dibasic acid metabolism